One subsystem of AGORA2 Staphylococcus aureus M0964, a genome-scale metabolic model of Staphylococcus aureus M0964, version 2.01: 67 reactions and 30 genes.

- 2,3-cyclic UMP(1-) + H2O => 3-UMP(2-) + H+ in the cytosol. 2,3-Cyclic UMP 3-nucleotidohydrolase (EC 3.1.4.16), encoded by WUM_RS04510 or WUM_RS08680.
- 2,3-Cyclic CMP + H2O => 3-cmp + H+ in the cytosol. 2,3-Cyclic CMP 3-nucleotidohydrolase (EC 3.1.4.16), encoded by WUM_RS08680 or WUM_RS04510.
- 2,3-Cyclic AMP + H2O => 3-AMP(2-) + H+ in the cytosol. 2,3-Cyclic AMP 3-nucleotidohydrolase (EC 3.1.4.16), encoded by WUM_RS04510 or WUM_RS08680.
- 2,3-Cyclic GMP + H2O => 3-GMP + H+ in the cytosol. 2,3-Cyclic GMP 3-nucleotidohydrolase (EC 3.1.4.16), encoded by WUM_RS04510 or WUM_RS08680.
- AMP + ATP <=> 2 ADP in the cytosol. Adenylate Kinase (EC 2.7.4.3), encoded by 1169256.3.2166_17.peg.
- AMP + triphosphate(5-) <=> ADP + Diphosphate in the cytosol. adenylate kinase (Inorganic triphosphate) (EC 2.7.4.3), encoded by WUM_RS14980.
- AMP + GTP <=> ADP + GDP in the cytosol. Adentylate Kinase (GTP) (EC 2.7.4.10, 2.7.4.4), encoded by 1169256.3.2166_17.peg.
- ATP => 3,5-cyclic AMP(1-) + Diphosphate in the cytosol. Adenylate Cyclase (EC 4.6.1.1), encoded by WUM_RS08580 or WUM_RS08580.
- ADPribose + H2O => AMP + 2 H+ + alpha-D-Ribose 5-phosphate in the cytosol. ADPribose Diphosphatase (EC 3.6.1.13), encoded by WUM_RS11315.
- H2O + adenosine 3,5-bismonophosphate(4-) => AMP + phosphate in the cytosol. 3, 5-Bisphosphate Nucleotidase (EC 3.1.3.7, 3.1.3.97), no gene assigned.
- ATP + Cytidine => ADP + CMP + H+ in the cytosol. ATPcytidine 5-Phosphotransferase (EC 2.7.1.213, 2.7.1.48), encoded by WUM_RS11865.
- Cytidine + GTP => CMP + GDP + H+ in the cytosol. cytidine kinase (GTP) (EC 2.7.1.213, 2.7.1.48), encoded by WUM_RS11865.
- ATP + CMP <=> ADP + CDP in the cytosol. Cytidylate Kinase (CMP) (EC 2.7.4.14, 2.7.4.25), encoded by WUM_RS10900.
- AMP + CTP <=> ADP + CDP in the cytosol. adenylate kinase (CTP), encoded by 1169256.3.2166_17.peg.
- ATP + CDP <=> ADP + CTP in the cytosol. Nucleoside-Diphosphate Kinase (ATP:CDP) (EC 2.7.4.6), encoded by WUM_RS10860.
- CTP + Reduced thioredoxin => dCTP + H2O + Oxidized thioredoxin in the cytosol. ribonucleoside-triphosphate reductase (CTP) (EC 1.17.4.2), encoded by WUM_RS16875.
- AMP + dCTP <=> ADP + dCDP in the cytosol. adenylate kinase (dCTP), encoded by 1169256.3.2166_17.peg.
- ATP + dCMP <=> ADP + dCDP in the cytosol. Cytidylate Kinase (dCMP) (EC 2.7.4.13, 2.7.4.14, 2.7.4.25), encoded by WUM_RS10900.
- ATP + dCDP <=> ADP + dCTP in the cytosol. Nucleoside-Diphosphate Kinase (ATP:dCDP) (EC 2.7.4.6), encoded by WUM_RS10860.
- CDP + Reduced thioredoxin => dCDP + H2O + Oxidized thioredoxin in the cytosol. Ribonucleoside-Diphosphate Reductase (CDP) (EC 1.17.4.1), encoded by WUM_RS07345 and WUM_RS07350 and WUM_RS07340.
- ATP + Deoxyuridine => ADP + dUMP + H+ in the cytosol. Deoxyuridine Kinase (ATP:Deoxyuridine) (EC 2.7.1.145, 2.7.1.21), encoded by WUM_RS14440.
- dUMP + 5,10-Methylenetetrahydrofolate => 7,8-Dihydrofolate + dTMP in the cytosol. Thymidylate Synthase (EC 2.1.1.45), encoded by 1169256.3.1322_20.peg.
- ATP + dTMP => ADP + dTDP in the cytosol. DTMP Kinase (EC 2.7.4.12, 2.7.4.13, 2.7.4.9), encoded by WUM_RS06040.
- AMP + dTTP <=> ADP + dTDP in the cytosol. adenylate kinase (dTTP), encoded by 1169256.3.2166_17.peg.
- ATP + dTDP <=> ADP + dTTP in the cytosol. Nucleoside-Diphosphate Kinase (ATP:dTDP) (EC 2.7.4.6), encoded by WUM_RS10860.
- Deoxyuridine + phosphate <=> 2-Deoxy-D-ribose 1-phosphate + uracil in the cytosol. Deoxyuridine Phosphorylase (EC 2.4.2.1, 2.4.2.2, 2.4.2.3, 2.4.2.4), encoded by (WUM_RS04465 or WUM_RS14535) or WUM_RS14525.
- H2O + Inosine => Hypoxanthine + D-ribose in the cytosol. Inosine hydrolase (EC 3.2.2.8), encoded by WUM_RS04990.
- ATP + GDP <=> ADP + GTP in the cytosol. Nucleoside-Diphosphate Kinase (ATP:GDP) (EC 2.7.4.6), encoded by WUM_RS10860.
- ATP + UDP <=> ADP + UTP in the cytosol. Nucleoside-Diphosphate Kinase (ATP:UDP) (EC 2.7.4.6), encoded by 1169256.3.1363_16.peg.
- ATP + Ammonium + UTP => ADP + CTP + 2 H+ + phosphate in the cytosol. CTP Synthase (NH3) (EC 6.3.4.2), encoded by WUM_RS14480.
- Cytidine + UTP => CMP + H+ + UDP in the cytosol. UTPcytidine 5-phosphotransferase (EC 2.7.1.48), encoded by WUM_RS11865.
- Reduced thioredoxin + UTP => dUTP + H2O + Oxidized thioredoxin in the cytosol. ribonucleoside-triphosphate reductase (UTP) (EC 1.17.4.2), encoded by WUM_RS16875.
- AMP + dUTP <=> ADP + dUDP in the cytosol. adenylate kinase (dUTP), encoded by 1169256.3.2166_17.peg.
- ATP + dUDP <=> ADP + dUTP in the cytosol. Nucleoside-Diphosphate Kinase (ATP:dUDP) (EC 2.7.4.6), encoded by WUM_RS10860.
- AMP + UTP <=> ADP + UDP in the cytosol. Uridine triphosphate:AMP phosphotransferase (EC 2.7.4.10), encoded by 1169256.3.2166_17.peg.
- AMP + H2O => Adenosine + phosphate in the cytosol. 5-Nucleotidase (AMP) (EC 3.1.3.5), encoded by WUM_RS17475.
- Adenosine + phosphate <=> Adenine + alpha-D-Ribose 1-phosphate in the cytosol. Purine-Nucleoside Phosphorylase (Adenosine) (EC 2.4.2.1), encoded by WUM_RS04465 or WUM_RS14535.
- phosphate + xanthosine <=> alpha-D-Ribose 1-phosphate + Xanthine in the cytosol. Purine-Nucleoside Phosphorylase (Xanthosine) (EC 2.4.2.-, 2.4.2.1), encoded by WUM_RS04465 or WUM_RS14535.
- ADP + Reduced thioredoxin => dADP + H2O + Oxidized thioredoxin in the cytosol. Ribonucleoside-Diphosphate Reductase (ADP) (EC 1.17.4.1), encoded by WUM_RS07350 and WUM_RS07340 and WUM_RS07345.
- AMP + dATP <=> ADP + dADP in the cytosol. adenylate kinase (dATP), encoded by 1169256.3.2166_17.peg.
- dATP + GMP <=> dADP + GDP in the cytosol. guanylate kinase (GMPdATP) (EC 2.7.4.8), encoded by WUM_RS09585.
- ATP + dADP <=> ADP + dATP in the cytosol. Nucleoside-Diphosphate Kinase (ATP:dADP) (EC 2.7.4.6), encoded by WUM_RS10860.
- ATP + dAMP(2-) <=> ADP + dADP in the cytosol. ATP:AMP Phosphotransferase Ec:2.7.4.11, encoded by WUM_RS14980.
- GDP + Reduced thioredoxin => dGDP + H2O + Oxidized thioredoxin in the cytosol. Ribonucleoside-Diphosphate Reductase (GDP) (EC 1.17.4.1), encoded by WUM_RS07345 and WUM_RS07340 and WUM_RS07350.
- AMP + dGTP <=> ADP + dGDP in the cytosol. adenylate kinase (dGTP), encoded by 1169256.3.2166_17.peg.
- ATP + dGMP <=> ADP + dGDP in the cytosol. Deoxyguanylate Kinase (dGMP:ATP) (EC 2.7.4.12, 2.7.4.13, 2.7.4.8), encoded by WUM_RS09585.
- ATP + dGDP <=> ADP + dGTP in the cytosol. Nucleoside-Diphosphate Kinase (ATP:dGDP) (EC 2.7.4.6), encoded by WUM_RS10860.
- Reduced thioredoxin + UDP => dUDP + H2O + Oxidized thioredoxin in the cytosol. Ribonucleoside-Diphosphate Reductase (UDP) (EC 1.17.4.1), encoded by WUM_RS07350 and WUM_RS07340 and WUM_RS07345.
- ATP + Reduced thioredoxin => dATP + H2O + Oxidized thioredoxin in the cytosol. ribonucleoside-triphosphate reductase (ATP) (EC 1.17.4.2), encoded by WUM_RS16875.
- GTP + Reduced thioredoxin => dGTP + H2O + Oxidized thioredoxin in the cytosol. ribonucleoside-triphosphate reductase (GTP) (EC 1.17.4.2), encoded by WUM_RS16875.
- ATP + Thymidine => ADP + dTMP + H+ in the cytosol. Thymidine Kinase (ATP:Thymidine) (EC 2.7.1.145, 2.7.1.21), encoded by WUM_RS14440.
- ATP + UMP => ADP + UDP in the cytosol. uridylate kinase (UMP) (EC 2.7.4.22), no gene assigned.
- L-aspartate + GTP + IMP => N6-(1,2-Dicarboxyethyl)-AMP + GDP + 2 H+ + phosphate in the cytosol. Adenylosuccinate Synthase (EC 6.3.4.4), encoded by 1169256.3.2662.peg.
- Cytidine + ITP(3-) => CMP + H+ + IDP(3-) in the cytosol. ITPcytidine 5-phosphotransferase (EC 2.7.4.14), encoded by WUM_RS10900.
- ATP + IDP(3-) <=> ADP + ITP(3-) in the cytosol. Nucleoside-Diphosphate Kinase (ATP:IDP) (EC 2.7.4.6), encoded by WUM_RS10860.
- ATP + 2-deoxyadenosine => ADP + dAMP(2-) + H+ in the cytosol. Deoxyadenosine Kinase (EC 2.7.1.145, 2.7.1.74, 2.7.1.76), encoded by (WUM_RS06490 or WUM_RS06485) and (WUM_RS06485 or WUM_RS06490).
- dAMP(2-) + H2O => 2-deoxyadenosine + phosphate in the cytosol. 5-Nucleotidase (dAMP) (EC 3.1.3.5, 3.1.3.89), encoded by WUM_RS17475.
- ATP + GMP <=> ADP + GDP in the cytosol. Guanylate Kinase (GMP:ATP) (EC 2.7.4.8), encoded by WUM_RS09585.
- GMP + 2 H+ + NADPH => IMP + NADP+ + Ammonium in the cytosol. GMP Reductase (EC 1.7.1.7), encoded by 1169256.3.1234.peg.
- H2O + IMP + NAD+ => H+ + NADH + Xanthosine 5-phosphate in the cytosol. IMP Dehydrogenase (EC 1.1.1.205), encoded by 1169256.3.336_21.peg.
- ATP + L-glutamine + H2O + Xanthosine 5-phosphate => AMP + L-glutamate + GMP + 2 H+ + Diphosphate in the cytosol. GMP Synthase (EC 6.3.5.2), encoded by 1169256.3.335_17.peg.
- GMP + H2O => Guanosine + phosphate in the cytosol. 5-Nucleotidase (GMP) (EC 3.1.3.5), encoded by WUM_RS17475.
- Guanosine + H2O => Guanine + D-ribose in the cytosol. Guanosine ribohydrolase (EC 3.2.2.1), encoded by WUM_RS04990.
- H2O + Xanthosine 5-phosphate => phosphate + xanthosine in the cytosol. 5-Nucleotidase (XMP) (EC 3.1.3.5), encoded by WUM_RS17475.
- H2O + xanthosine => D-ribose + Xanthine in the cytosol. Xanthosine hydrolase (EC 3.2.2.8), encoded by WUM_RS04990.
- dGMP + H2O => Deoxyguanosine + phosphate in the cytosol. 5-Nucleotidase (dGMP) (EC 3.1.3.5, 3.1.3.89), encoded by WUM_RS17475.
- ATP + Deoxyguanosine => ADP + dGMP + H+ in the cytosol. ATP:Deoxyguanosine 5-Phosphotransferase (EC 2.7.1.113), encoded by (WUM_RS06485 or WUM_RS06490) and (WUM_RS06485 or WUM_RS06490).

Subsystem: Nucleotide interconversion